SRR9205598.asm1 (Gibbons-Lab/2021_microbiome_course_data): Central Metabolism
Organism: an organism or community that the file does not name
7 reactions and 8 genes.
The model file names no subsystems; reactions are grouped by the subsystem or pathway that their identifiers have in BiGG, VMH, KEGG or MetaCyc, so a group may be only a fragment of its pathway.

1. 1,3-propanediol dehydrogenase, EC 1.1.1.202
   3-Hydroxypropanal + H+ + NADH <=> 1,3-Propanediol + NAD+  (cytosol)
   Genes: k141_125_206

2. Isobutyryl-CoA mutase, EC 5.4.99.13
   Butanoyl-CoA <=> Isobutyryl-CoA  (cytosol)
   Genes: k141_152_36

3. Inositol 2-dehydrogenase, EC 1.1.1.18
   Myo-Inositol + NAD+ => 2-Inosose + H+ + NADH  (cytosol)
   Genes: k141_97_43

4. 3-oxoacid CoA-transferase (Succinyl-CoA: acetoacetate), EC 2.8.3.5
   Acetoacetate + Succinyl-CoA <=> Acetoacetyl-CoA + Succinate  (cytosol)
   Genes: k141_54_25

5. Fumarate reductase / succinate dehydrogenase (irreversible) (periplasmic, membrane potential dissipating)
   2 H+ [periplasm] + Menaquinone 8 [cytosol] + Succinate [cytosol] => Fumarate [cytosol] + 2 H+ [cytosol] + Menaquinol 8 [cytosol]
   Genes: k141_97_127 and k141_97_128 and k141_97_129

6. Pyruvate,phosphate dikinase., EC 2.7.9.1
   ATP + Phosphate + Pyruvate => AMP + H+ + Phosphoenolpyruvate + Diphosphate  (cytosol)
   Genes: k141_81_16

7. Vinylacetyl-CoA Delta-isomerase, EC 5.3.3.3
   Vinylacetyl-CoA <=> Crotonoyl-CoA  (cytosol)